One subsystem of AGORA2 Klebsiella pneumoniae VAKPC297, a genome-scale metabolic model of Klebsiella pneumoniae VAKPC297, version 2.01: 29 reactions and 43 genes.
Reactions are grouped by the subsystem they have in other AGORA2 strains.

- chorismate + L-glutamine => 4-amino-4-deoxychorismate + L-glutamate in the cytoplasm. 4-amino-4-deoxychorismate synthase (EC 2.6.1.85), encoded by 1284831.3.2881_22.peg or 1284831.3.4302_21.peg.
- 4-amino-4-deoxychorismate => 4-Aminobenzoate + H+ + Pyruvate in the cytoplasm. 4-aminobenzoate synthase (EC 4.1.3.38), encoded by 1284831.3.4801.peg.
- 2-Amino-4-hydroxy-6-hydroxymethyl-7,8-dihydropteridine + 4-Aminobenzoate => Dihydropteroate + H2O in the cytoplasm. dihydropteroate synthase (EC 2.5.1.15), encoded by WP_002918371.1 or HK45_RS25495 or HK45_RS15025 or WP_002898157.1.
- ATP + Dihydropteroate + L-glutamate => ADP + 7,8-Dihydrofolate + H+ + phosphate in the cytoplasm. dihydrofolate synthase (EC 6.3.2.12), encoded by 1284831.3.71_11_19.peg.
- 7,8-Dihydrofolate + NADP+ <=> Folate + NADPH in the cytoplasm. dihydrofolate reductase (EC 1.5.1.3), encoded by HK45_RS02895 or WP_002894255.1 or WP_002888320.1 or HK45_RS0128610 or HK45_RS18125.
- 7,8-Dihydrofolate + H+ + NADPH <=> NADP+ + 5,6,7,8-Tetrahydrofolate in the cytoplasm. Dihydrofolate Reductase (EC 1.5.1.3), encoded by 1284831.3.1813_12.peg.
- 5-formyltetrahydrofolate(2-) + L-glutamate <=> H+ + N-Formyl-L-glutamate + 5,6,7,8-Tetrahydrofolate in the cytoplasm. 5-Formyltetrahydrofolate:L-glutamate N-formiminotransferase, encoded by WP_002919147.1 or HK45_RS15740.
- ATP + L-glutamate + 5,6,7,8-Tetrahydrofolate => ADP + H+ + phosphate + Tetrahydrofolyl-[Glu](2) in the cytoplasm. TetrahydrofolateL-glutamate gamma-ligase (ADP-forming) (EC 6.3.2.17), encoded by 1284831.3.71_11_19.peg.
- 5-Formiminotetrahydrofolate + L-glutamate <=> N-Formimidoyl-L-glutamate + H+ + 5,6,7,8-Tetrahydrofolate in the cytoplasm. Glutamate formiminotransferase (EC 2.1.2.5) @ Glutamate formyltransferase, encoded by WP_002919147.1 or HK45_RS15740.
- Glycine + NAD+ + 5,6,7,8-Tetrahydrofolate => CO2 + 5,10-Methylenetetrahydrofolate + NADH + Ammonium in the cytoplasm. Glycine Cleavage System (EC 2.1.2.10), encoded by WP_002909092.1 or WP_004151782.1 or HK45_RS00945 or WP_004152007.1.
- 5-Methyltetrahydrofolate + NADP+ <=> 2 H+ + 5,10-Methylenetetrahydrofolate + NADPH in the cytoplasm. methylenetetrahydrofolate reductase NADPH2 (EC 1.5.1.20), encoded by WP_002882952.1 or HK45_RS22290.
- 5,10-Methylenetetrahydrofolate + NADP+ <=> 5,10-Methenyltetrahydrofolate + NADPH in the cytoplasm. Methylenetetrahydrofolate Dehydrogenase (NADP) (EC 1.5.1.5), encoded by HK45_RS11555 and HK45_RS11555.
- 5-formyltetrahydrofolate(2-) + H+ <=> H2O + 5,10-Methenyltetrahydrofolate in the cytoplasm. aminomethyltransferase, encoded by HK45_RS00945 or WP_004152007.1.
- H2O + 5,10-Methenyltetrahydrofolate <=> 10-Formyltetrahydrofolate + H+ in the cytoplasm. Methenyltetrahydrofolate Cyclohydrolase (EC 3.5.4.9), encoded by HK45_RS11555 and HK45_RS11555.
- 10-Formyltetrahydrofolate + ATP + 4 L-glutamate => 10-formyltetrahydrofolate-[Glu](5) + ADP + 3 H2O + H+ + phosphate in the cytoplasm. Folylpolyglutamate Synthetase (10Fthf) (EC 6.3.2.17), encoded by HK45_RS26745 and HK45_RS26745.
- 10-Formyltetrahydrofolate + H2O => Formate + H+ + 5,6,7,8-Tetrahydrofolate in the cytoplasm. formyltetrahydrofolate deformylase (EC 3.5.1.10), encoded by HK45_RS07730 or WP_004151854.1.
- N2-Formyl-N1-(5-phospho-D-ribosyl)glycinamide + 2 H+ + 5,6,7,8-Tetrahydrofolate <=> N1-(5-Phospho-D-ribosyl)glycinamide + H2O + 5,10-Methenyltetrahydrofolate in the cytoplasm. rxn03005, encoded by WP_004152007.1 or HK45_RS00945.
- 2-Amino-4-hydroxy-6-hydroxymethyl-7,8-dihydropteridine diphosphate + 4-Aminobenzoate => Dihydropteroate + Diphosphate in the cytoplasm. dihydropteroate synthase (EC 2.5.1.15), encoded by 1284831.3.321.peg.
- 7,8-dihydroneopterin 3-triphosphate(4-) + 3 H2O => Dihydroneopterin + 2 H+ + 3 phosphate in the cytoplasm. alkaline phosphatase (Dihydroneopterin) (EC 3.1.3.1), encoded by WP_004232385.1 or WP_002902516.1 or WP_002904861.1 or HK45_RS10735 or WP_002904854.1.
- Dihydroneopterin => 2-Amino-4-hydroxy-6-hydroxymethyl-7,8-dihydropteridine + glycolaldehyde in the cytoplasm. dihydroneopterin aldolase (EC 4.1.2.25), encoded by 1284831.3.2008_7.peg.
- 2-Amino-4-hydroxy-6-hydroxymethyl-7,8-dihydropteridine + ATP => 2-Amino-4-hydroxy-6-hydroxymethyl-7,8-dihydropteridine diphosphate + AMP + H+ in the cytoplasm. 2-amino-4-hydroxy-6-hydroxymethyldihydropteridine diphosphokinase (EC 2.7.6.3), encoded by 1284831.3.2173.peg.
- meso-2,6-Diaminoheptanedioate + H2O + NADP+ <=> H+ + L-2-Amino-6-oxopimelate + NADPH + Ammonium in the cytoplasm. Meso-diaminopimelate D-dehydrogenase (EC 1.4.1.16), encoded by 1284831.3.1572.peg.
- 7,8-dihydroneopterin 3-triphosphate(4-) + H2O => Dihydroneopterin monophosphate + H+ + Diphosphate in the cytoplasm. Dihydroneopterin triphosphate pyrophosphatase (EC 3.6.1.-), no gene assigned.
- Dihydroneopterin monophosphate + H2O => Dihydroneopterin + phosphate in the cytoplasm. Dihydroneopterin monophosphate dephosphorylase (EC 3.6.1.-), no gene assigned.
- 5-formyltetrahydrofolate(2-) + ATP => ADP + 5,10-Methenyltetrahydrofolate + phosphate in the cytoplasm. 5-Formethyltetrahydrofolate Cyclo-Ligase (EC 6.3.3.2), encoded by WP_002916490.1 or HK45_RS18850 or HK45_RS07620 or WP_002905758.1 or WP_002905503.1.
- GTP + H2O => Formamidopyrimidine nucleoside triphosphate in the cytoplasm. GTP 7, 8-8, 9-Dihydrolase (EC 3.5.4.16), encoded by HK45_RS23520 or HK45_RS14860 or WP_002912741.1.
- Formamidopyrimidine nucleoside triphosphate + H2O => 2,5-Diaminopyrimidine nucleoside triphosphate + Formate + H+ in the cytoplasm. Formamidopyrimidine Nucleoside Triphosphate 7, 8-8, 9-Dihydrolase (EC 3.5.4.16), encoded by HK45_RS23520 or HK45_RS14860 or WP_002912741.1.
- 2,5-Diaminopyrimidine nucleoside triphosphate => 2,5-Diamino-6-(5-triphosphoryl-3,4-trihydroxy-2-oxopentyl)- amino-4-oxopyrimidine in the cytoplasm. GTP 7, 8-8, 9-Dihydrolase (EC 3.5.4.16), encoded by HK45_RS23520 or HK45_RS14860 or WP_002912741.1.
- 7,8-dihydroneopterin 3-triphosphate(4-) + H2O => 2,5-Diamino-6-(5-triphosphoryl-3,4-trihydroxy-2-oxopentyl)- amino-4-oxopyrimidine in the cytoplasm. 2-Amino-4-Hydroxy-6- (Erythro-1, 2, 3-Trihydroxypropyl) Dihydropteridine Triphosphate 7, 8-8, 9-Dihydrolase (EC 3.5.4.16), encoded by HK45_RS23520 or WP_002912741.1 or HK45_RS14860.

Genes: WP_002919147.1, HK45_RS15740, 1284831.3.4801.peg, 1284831.3.2881_22.peg, 1284831.3.4302_21.peg, WP_004232385.1, WP_002902516.1, WP_002904861.1, HK45_RS10735, WP_002904854.1, 1284831.3.1572.peg, HK45_RS02895, WP_002894255.1, WP_002888320.1, HK45_RS0128610, HK45_RS18125, 1284831.3.1813_12.peg, 1284831.3.71_11_19.peg, 1284831.3.2008_7.peg, WP_002918371.1, HK45_RS25495, HK45_RS15025, WP_002898157.1, 1284831.3.321.peg, HK45_RS00945, WP_004152007.1, HK45_RS26745, WP_002916490.1, HK45_RS18850, HK45_RS07620, WP_002905758.1, WP_002905503.1, HK45_RS07730, WP_004151854.1, WP_002909092.1, WP_004151782.1, 1284831.3.2173.peg, WP_002882952.1, HK45_RS22290, HK45_RS11555, HK45_RS23520, HK45_RS14860, WP_002912741.1

Subsystem: Folate metabolism